One subsystem of Gut microbiome atlas model msp_1311, a genome-scale metabolic model of Methanosphaera stadtmanae (metagenomic species pangenome msp_1311): 9 reactions.
The model file names no subsystems; reactions are grouped by the subsystem or pathway that their identifiers have in BiGG, VMH, KEGG or MetaCyc, so a group may be only a fragment of its pathway.

1. Palmitate:CoA ligase (AMP-forming), EC 6.2.1.3
   ATP + CoA + H+ + Palmitate -> PPi + AMP + Palmitoyl-CoA  (cytosol)

2. (3R)-3-Hydroxypalmitoyl-[acyl-carrier-protein]:NADP+ oxidoreductase, EC 1.1.1.100, 2.3.1.85, 2.3.1.86
   NADPH + H+ + 3-oxohexadecanoyl-acp -> NADP + R-3-hydroxypalmitoyl-acyl-carrierprotein-  (cytosol)

3. (3R)-3-Hydroxyhexanoyl-[acyl-carrier-protein]:NADP+ oxidoreductase, EC 1.1.1.100, 2.3.1.85, 2.3.1.86
   NADPH + H+ + 3-Oxohexanoyl-[acp] -> NADP + D-3-Hydroxyhexanoyl-[acp]  (cytosol)

4. (3R)-3-Hydroxydecanoyl-[acyl-carrier-protein]:NADP+ oxidoreductase, EC 1.1.1.100, 2.3.1.85, 2.3.1.86
   NADPH + H+ + 3-oxodecanoyl-acp -> NADP + (R)-3-Hydroxydecanoyl-[acyl-carrier protein]  (cytosol)

5. (3R)-3-Hydroxybutanoyl-[acyl-carrier protein]:NADP+ oxidoreductase, EC 1.1.1.100, 2.3.1.85, 2.3.1.86
   NADP + (R)-3-Hydroxybutanoyl-[acyl-carrier protein] <-> NADPH + H+ + Acetoacetyl-ACP  (cytosol)

6. (3R)-3-Hydroxydodecanoyl-[acyl-carrier-protein]:NADP+ oxidoreductase, EC 1.1.1.100, 2.3.1.85, 2.3.1.86
   NADPH + H+ + 3-oxododecanoyl-acp -> NADP + D-3-Hydroxydodecanoyl-[acp]  (cytosol)

7. (3R)-3-Hydroxyoctanoyl-[acyl-carrier-protein]:NADP+ oxidoreductase, EC 1.1.1.100, 2.3.1.85, 2.3.1.86
   NADPH + H+ + 3-oxooctanoyl-acp -> NADP + (R)-3-Hydroxyoctanoyl-[acyl-carrier protein]  (cytosol)

8. (3R)-3-Hydroxytetradecanoyl-[acyl-carrier-protein]:NADP+, EC 1.1.1.100, 2.3.1.85, 2.3.1.86
   NADPH + H+ + 3-oxotetradecanoyl-acp -> NADP + HMA  (cytosol)

9. 3oxoacyl-acp reductase (c18:0), EC 1.1.1.100
   NADPH + H+ + 3-Oxostearoyl-[acp] -> NADP + 3-Hydroxystearoyl-[acp]  (cytosol)

Subsystem: Fatty acid biosynthesis